Transport, Inner Membrane in an organism or community that the file does not name (part 2 of 2)
Subsystem of SRR9274800.asm1 (Gibbons-Lab/2021_microbiome_course_data), a genome-scale metabolic model of an organism or community that the file does not name. It holds 187 reactions and 93 genes.
The model file names no subsystems; reactions are grouped by the subsystem or pathway that their identifiers have in BiGG, VMH, KEGG or MetaCyc, so a group may be only a fragment of its pathway.

reaction | equation | compartment | EC | gene rule | PMID
PE141abcpp: Phosphatidylethanolamine transport via ABC system (n-C14:1, periplasm) | ATP [cytosol] + H2O [cytosol] + Phosphatidylethanolamine (ditetradec-7-enoyl, n-C14:1) [cytosol] => ADP [cytosol] + H+ [cytosol] + Phosphatidylethanolamine (ditetradec-7-enoyl, n-C14:1) [periplasm] + Phosphate [cytosol] | several | - | k141_20_15 | -
PE160abcpp: Phosphatidylethanolamine transport via ABC system (n-C16:0, periplasm) | ATP [cytosol] + H2O [cytosol] + Phosphatidylethanolamine (dihexadecanoyl, n-C16:0) [cytosol] => ADP [cytosol] + H+ [cytosol] + Phosphatidylethanolamine (dihexadecanoyl, n-C16:0) [periplasm] + Phosphate [cytosol] | several | - | k141_20_15 | -
PE161abcpp: Phosphatidylethanolamine transport via ABC system (n-C16:1, periplasm) | ATP [cytosol] + H2O [cytosol] + Phosphatidylethanolamine (dihexadec-9enoyl, n-C16:1) [cytosol] => ADP [cytosol] + H+ [cytosol] + Phosphatidylethanolamine (dihexadec-9enoyl, n-C16:1) [periplasm] + Phosphate [cytosol] | several | - | k141_20_15 | -
PE180abcpp: Phosphatidylethanolamine transport via ABC system (n-C18:0, periplasm) | ATP [cytosol] + H2O [cytosol] + Phosphatidylethanolamine (dioctadecanoyl, n-C18:0) [cytosol] => ADP [cytosol] + H+ [cytosol] + Phosphatidylethanolamine (dioctadecanoyl, n-C18:0) [periplasm] + Phosphate [cytosol] | several | - | k141_20_15 | -
PE181abcpp: Phosphatidylethanolamine transport via ABC system (n-C18:1, periplasm) | ATP [cytosol] + H2O [cytosol] + Phosphatidylethanolamine (dioctadec-11-enoyl, n-C18:1) [cytosol] => ADP [cytosol] + H+ [cytosol] + Phosphatidylethanolamine (dioctadec-11-enoyl, n-C18:1) [periplasm] + Phosphate [cytosol] | several | - | k141_20_15 | -
PG120abcpp: Phosphatidylglycerol transport via ABC system (n-C12:0, periplasm) | ATP [cytosol] + H2O [cytosol] + Phosphatidylglycerol (didodecanoyl, n-C12:0) [cytosol] => ADP [cytosol] + H+ [cytosol] + Phosphatidylglycerol (didodecanoyl, n-C12:0) [periplasm] + Phosphate [cytosol] | several | - | k141_20_15 | -
PG140abcpp: Phosphatidylglycerol transport via ABC system (n-C14:0, periplasm) | ATP [cytosol] + H2O [cytosol] + Phosphatidylglycerol (ditetradecanoyl, n-C14:0) [cytosol] => ADP [cytosol] + H+ [cytosol] + Phosphatidylglycerol (ditetradecanoyl, n-C14:0) [periplasm] + Phosphate [cytosol] | several | - | k141_20_15 | -
PG141abcpp: Phosphatidylglycerol transport via ABC system (n-C14:1, periplasm) | ATP [cytosol] + H2O [cytosol] + Phosphatidylglycerol (ditetradec-7-enoyl, n-C14:1) [cytosol] => ADP [cytosol] + H+ [cytosol] + Phosphatidylglycerol (ditetradec-7-enoyl, n-C14:1) [periplasm] + Phosphate [cytosol] | several | - | k141_20_15 | -
PG160abcpp: Phosphatidylglycerol transport via ABC system (n-C16:0, periplasm) | ATP [cytosol] + H2O [cytosol] + Phosphatidylglycerol (dihexadecanoyl, n-C16:0) [cytosol] => ADP [cytosol] + H+ [cytosol] + Phosphatidylglycerol (dihexadecanoyl, n-C16:0) [periplasm] + Phosphate [cytosol] | several | - | k141_20_15 | -
PG161abcpp: Phosphatidylglycerol transport via ABC system (n-C16:1, periplasm) | ATP [cytosol] + H2O [cytosol] + Phosphatidylglycerol (dihexadec-9-enoyl, n-C16:1) [cytosol] => ADP [cytosol] + H+ [cytosol] + Phosphatidylglycerol (dihexadec-9-enoyl, n-C16:1) [periplasm] + Phosphate [cytosol] | several | - | k141_20_15 | -
PG180abcpp: Phosphatidylglycerol transport via ABC system (n-C18:0, periplasm) | ATP [cytosol] + H2O [cytosol] + Phosphatidylglycerol (dioctadecanoyl, n-C18:0) [cytosol] => ADP [cytosol] + H+ [cytosol] + Phosphatidylglycerol (dioctadecanoyl, n-C18:0) [periplasm] + Phosphate [cytosol] | several | - | k141_20_15 | -
PG181abcpp: Phosphatidylglycerol transport via ABC system (n-C18:1, periplasm) | ATP [cytosol] + H2O [cytosol] + Phosphatidylglycerol (dioctadec-11-enoyl, n-C18:1) [cytosol] => ADP [cytosol] + H+ [cytosol] + Phosphatidylglycerol (dioctadec-11-enoyl, n-C18:1) [periplasm] + Phosphate [cytosol] | several | - | k141_20_15 | -
PGP120abcpp: Phosphatidylglycerophosphate transport via ABC system (n-C12:0, periplasm) | ATP [cytosol] + H2O [cytosol] + Phosphatidylglycerophosphate (didodecanoyl, n-C12:0) [cytosol] => ADP [cytosol] + H+ [cytosol] + Phosphatidylglycerophosphate (didodecanoyl, n-C12:0) [periplasm] + Phosphate [cytosol] | several | - | k141_20_15 | -
PGP140abcpp: Phosphatidylglycerophosphate transport via ABC system (n-C14:0, periplasm) | ATP [cytosol] + H2O [cytosol] + Phosphatidylglycerophosphate (ditetradecanoyl, n-C14:0) [cytosol] => ADP [cytosol] + H+ [cytosol] + Phosphatidylglycerophosphate (ditetradecanoyl, n-C14:0) [periplasm] + Phosphate [cytosol] | several | - | k141_20_15 | -
PGP141abcpp: Phosphatidylglycerophosphate transport via ABC system (n-C14:1, periplasm) | ATP [cytosol] + H2O [cytosol] + Phosphatidylglycerophosphate (ditetradec-7-enoyl, n-C14:1) [cytosol] => ADP [cytosol] + H+ [cytosol] + Phosphatidylglycerophosphate (ditetradec-7-enoyl, n-C14:1) [periplasm] + Phosphate [cytosol] | several | - | k141_20_15 | -
PGP160abcpp: Phosphatidylglycerophosphate transport via ABC system (n-C16:0, periplasm) | ATP [cytosol] + H2O [cytosol] + Phosphatidylglycerophosphate (dihexadecanoyl, n-C16:0) [cytosol] => ADP [cytosol] + H+ [cytosol] + Phosphatidylglycerophosphate (dihexadecanoyl, n-C16:0) [periplasm] + Phosphate [cytosol] | several | - | k141_20_15 | -
PGP161abcpp: Phosphatidylglycerophosphate transport via ABC system (n-C16:1, periplasm) | ATP [cytosol] + H2O [cytosol] + Phosphatidylglycerophosphate (dihexadec-9-enoyl, n-C16:1) [cytosol] => ADP [cytosol] + H+ [cytosol] + Phosphatidylglycerophosphate (dihexadec-9-enoyl, n-C16:1) [periplasm] + Phosphate [cytosol] | several | - | k141_20_15 | -
PGP180abcpp: Phosphatidylglycerophosphate transport via ABC system (n-C18:0, periplasm) | ATP [cytosol] + H2O [cytosol] + Phosphatidylglycerophosphate (dioctadecanoyl, n-C18:0) [cytosol] => ADP [cytosol] + H+ [cytosol] + Phosphatidylglycerophosphate (dioctadecanoyl, n-C18:0) [periplasm] + Phosphate [cytosol] | several | - | k141_20_15 | -
PGP181abcpp: Phosphatidylglycerophosphate transport via ABC system (n-C18:1, periplasm) | ATP [cytosol] + H2O [cytosol] + Phosphatidylglycerophosphate (dioctadec-11-enoyl, n-C18:1) [cytosol] => ADP [cytosol] + H+ [cytosol] + Phosphatidylglycerophosphate (dioctadec-11-enoyl, n-C18:1) [periplasm] + Phosphate [cytosol] | several | - | k141_20_15 | -
PHEt2rpp: L-phenylalanine reversible transport via proton symport (periplasm) | H+ [periplasm] + L-Phenylalanine [periplasm] => H+ [cytosol] + L-Phenylalanine [cytosol] | several | - | k141_20_40 | -
PPAt4pp: Na+/Propionate symporter (periplasm) | Sodium [periplasm] + Propionate (n-C3:0) [periplasm] => Sodium [cytosol] + Propionate (n-C3:0) [cytosol] | several | - | k141_58_56 | -
PROabcpp: L-proline transport via ABC system (periplasm) | ATP [cytosol] + H2O [cytosol] + L-Proline [periplasm] => ADP [cytosol] + H+ [cytosol] + Phosphate [cytosol] + L-Proline [cytosol] | several | - | k141_1_8 or k141_63_41 or (k141_44_33 and k141_83_48 and k141_83_50) or (k141_16_44 and k141_16_45 and k141_16_46 and k141_16_47) | -
PROt2rpp: L-proline reversible transport via proton symport (periplasm) | H+ [periplasm] + L-Proline [periplasm] => H+ [cytosol] + L-Proline [cytosol] | several | - | k141_20_40 or k141_83_41 | -
PROt4pp: Na+/Proline-L symporter (periplasm) | Sodium [periplasm] + L-Proline [periplasm] => Sodium [cytosol] + L-Proline [cytosol] | several | - | k141_58_56 | -
PTRCabcpp: Putrescine transport via ABC system (periplasm) | ATP [cytosol] + H2O [cytosol] + Putrescine [periplasm] => ADP [cytosol] + H+ [cytosol] + Phosphate [cytosol] + Putrescine [cytosol] | several | 3.6.3.31 | k141_41_100 or k141_62_21 or k141_71_6 or k141_73_10 or (k141_34_119 and k141_41_100) or (k141_41_100 and k141_63_6) | -
QUIN2tpp: Quinate transport (periplasm) | Quinate [periplasm] <=> Quinate [cytosol] | several | - | - | -
QUINtpp: Quinateproton symport transport | H+ [periplasm] + Quinate [periplasm] => H+ [cytosol] + Quinate [cytosol] | several | - | k141_82_59 | -
RHA142tpp: R 3 Hydroxy acid transport diffusion C142   periplasm | 3 hydroxy 5Z 8Z tetradecedienic acid [periplasm] <=> 3 hydroxy 5Z 8Z tetradecedienic acid [cytosol] | several | - | - | -
RIBabcpp: D-ribose transport via ABC system (periplasm) | ATP [cytosol] + H2O [cytosol] + D-Ribose [periplasm] => ADP [cytosol] + H+ [cytosol] + Phosphate [cytosol] + D-Ribose [cytosol] | several | 3.6.3.17 | k141_16_76 or (k141_16_76 and k141_83_63) or (k141_16_76 and k141_83_60 and k141_83_62) or (k141_20_9 and k141_6_10 and k141_83_62) or (k141_83_60 and k141_83_61 and k141_83_62) or (k141_83_60 and k141_83_62 and k141_83_63) or (k141_83_60 and k141_83_61 and k141_83_62 and k141_83_63) | -
SALCHS4abcpp: Salmochelin S4 transport via ABC system periplasm | ATP [cytosol] + H2O [cytosol] + Salmochelin-S4 [cytosol] => ADP [cytosol] + H+ [cytosol] + Phosphate [cytosol] + Salmochelin-S4 [periplasm] | several | - | k141_20_16 | -
SKMt2pp: Shikimate transport in via proton symport (periplasm) | H+ [periplasm] + Shikimate [periplasm] => H+ [cytosol] + Shikimate [cytosol] | several | - | k141_82_59 | -
SO3abcpp: Sulfite transport via ABC system (periplasm) | ATP [cytosol] + H2O [cytosol] + Sulfite [periplasm] => ADP [cytosol] + H+ [cytosol] + Phosphate [cytosol] + Sulfite [cytosol] | several | - | k141_41_100 or (k141_34_119 and k141_41_100) | -
SUCptspp: Sucrose transport via PEP:Pyr  (periplasm) | Phosphoenolpyruvate [cytosol] + Sucrose [periplasm] => Pyruvate [cytosol] + Sucrose 6-phosphate [cytosol] | several | - | k141_16_137 or k141_41_49 | -
TRPt2rpp: L-tryptophan reversible transport via proton symport (periplasm) | H+ [periplasm] + L-Tryptophan [periplasm] => H+ [cytosol] + L-Tryptophan [cytosol] | several | - | k141_20_40 | -
TYRt2rpp: L-tyrosine reversible transport via proton symport (periplasm) | H+ [periplasm] + L-Tyrosine [periplasm] => H+ [cytosol] + L-Tyrosine [cytosol] | several | - | k141_20_40 | -
URAt2pp: Uracil transport in via proton symport (periplasm) | H+ [periplasm] + Uracil [periplasm] => H+ [cytosol] + Uracil [cytosol] | several | - | k141_47_59 or k141_47_80 | -
UREAtpp: Urea transport via facilitate diffusion (periplasm) | Urea [periplasm] <=> Urea [cytosol] | several | - | k141_41_50 | -
XANt2pp: Xanthine transport in via proton symport (periplasm) | H+ [periplasm] + Xanthine [periplasm] => H+ [cytosol] + Xanthine [cytosol] | several | - | k141_47_59 or k141_47_80 | -
XANtpp: Xanthine reversible transport (periplasm) | Xanthine [periplasm] <=> Xanthine [cytosol] | several | - | - | -
XYLabcpp: D-xylose transport via ABC system (periplasm) | ATP [cytosol] + H2O [cytosol] + D-Xylose [periplasm] => ADP [cytosol] + H+ [cytosol] + Phosphate [cytosol] + D-Xylose [cytosol] | several | - | (k141_16_75 and k141_16_76) or (k141_16_75 and k141_16_76 and k141_16_77) | -
XYLt2pp: D-xylose transport in via proton symport (periplasm) | H+ [periplasm] + D-Xylose [periplasm] => H+ [cytosol] + D-Xylose [cytosol] | several | - | k141_6_15 | -
4HBZt3pp: 4-hydroxybenzoate transport out via antiporter | 4-Hydroxybenzoate [cytosol] + H+ [periplasm] => 4-Hydroxybenzoate [periplasm] + H+ [cytosol] | several | - | - | -
UHBZ1t_pp: UHBZ1t LPAREN pp RPAREN | 4-Hydroxybenzoate [periplasm] + H+ [periplasm] => 4-Hydroxybenzoate [cytosol] + H+ [cytosol] | several | - | k141_34_70 | -
AI2abcpp: Autoinducer-2 ABC transporter | ATP [cytosol] + H2O [cytosol] + (2R,4S)-2-methyl-2,3,3,4-tetrahydroxytetrahydrofuran [periplasm] => ADP [cytosol] + H+ [cytosol] + (2R,4S)-2-methyl-2,3,3,4-tetrahydroxytetrahydrofuran [cytosol] + Phosphate [cytosol] | several | - | k141_40_28 and k141_83_63 | -
AI2tpp: Quorum signal AI-2 exporter | (2R,4S)-2-methyl-2,3,3,4-tetrahydroxytetrahydrofuran [cytosol] => (2R,4S)-2-methyl-2,3,3,4-tetrahydroxytetrahydrofuran [periplasm] | several | - | - | -
ALAabcpp: L-alanine transport via ABC system (periplasm) | L-Alanine [periplasm] + ATP [cytosol] + H2O [cytosol] => ADP [cytosol] + L-Alanine [cytosol] + H+ [cytosol] + Phosphate [cytosol] | several | - | k141_16_44 and k141_16_45 and k141_16_46 and k141_16_47 | -
ALAtpp: L-alanine export via facilited diffusion | L-Alanine [cytosol] => L-Alanine [periplasm] | several | - | - | -
ALAt2pp: L-alanine transport in via proton symport (periplasm) | L-Alanine [periplasm] + H+ [periplasm] => L-Alanine [cytosol] + H+ [cytosol] | several | - | k141_20_36 | -
ARBabcpp: L-arabinose transport via ABC system (periplasm) | L-Arabinose [periplasm] + ATP [cytosol] + H2O [cytosol] => ADP [cytosol] + L-Arabinose [cytosol] + H+ [cytosol] + Phosphate [cytosol] | several | 3.6.3.17 | k141_16_76 or k141_16_79 or k141_83_61 | -
ARBt3ipp: L-arabinose transport via proton antiport (periplasm) | L-Arabinose [cytosol] + H+ [periplasm] => L-Arabinose [periplasm] + H+ [cytosol] | several | - | - | -
ARBt2rpp: L-arabinose transport via proton symport (periplasm) | L-Arabinose [periplasm] + H+ [periplasm] => L-Arabinose [cytosol] + H+ [cytosol] | several | - | k141_16_138 | -
ARGAGMt7pp: Arginine/agmatine antiport (periplasm) | Agmatine [cytosol] + L-Arginine [periplasm] <=> Agmatine [periplasm] + L-Arginine [cytosol] | several | - | - | -
ARGORNt7pp: Arginine/ornithine antiporter (periplasm) | L-Arginine [periplasm] + Ornithine [cytosol] <=> L-Arginine [cytosol] + Ornithine [periplasm] | several | - | - | -
ARGt3pp: L-arginine transport out via proton antiport (cytoplasm to periplasm) | L-Arginine [cytosol] + H+ [periplasm] => L-Arginine [periplasm] + H+ [cytosol] | several | - | - | -
ARGabcpp: L-arginine transport via ABC system (periplasm) | L-Arginine [periplasm] + ATP [cytosol] + H2O [cytosol] => ADP [cytosol] + L-Arginine [cytosol] + H+ [cytosol] + Phosphate [cytosol] | several | 3.6.3.21 | k141_63_57 or (k141_44_32 and k141_73_3) or (k141_63_57 and k141_73_3) or (k141_44_32 and k141_63_102 and k141_73_4) or (k141_44_32 and k141_63_102 and k141_83_51) or (k141_44_33 and k141_83_48 and k141_83_50) or (k141_63_57 and k141_73_3 and k141_73_4) | -
ARGt2pp: L lysine transport in via proton symport  periplasm | L-Arginine [periplasm] + H+ [periplasm] => L-Arginine [cytosol] + H+ [cytosol] | several | - | k141_39_39 | -
ORNabcpp: Ornithine transport via ABC system (periplasm) | ATP [cytosol] + H2O [cytosol] + Ornithine [periplasm] => ADP [cytosol] + H+ [cytosol] + Ornithine [cytosol] + Phosphate [cytosol] | several | 3.6.3.21 | k141_63_57 or (k141_63_57 and k141_73_3) or (k141_63_57 and k141_73_3 and k141_73_4) or (k141_44_32 and k141_44_35 and k141_73_3 and k141_83_51) | -
ASO4rt2rpp: Arsenate reversible transport via symport (periplasm) | Arsenate [periplasm] + H+ [periplasm] => Arsenate [cytosol] + H+ [cytosol] | several | - | k141_47_65 | -
ASO4t4pp: Arsenate transporter via sodium antiport (periplasm) | Arsenate [cytosol] + Sodium [periplasm] => Arsenate [periplasm] + Sodium [cytosol] | several | - | k141_47_3 | -
CRO4abcpp: Chromate transport via ABC system (periplasm) | ATP [cytosol] + Chromate [periplasm] + H2O [cytosol] => ADP [cytosol] + Chromate [cytosol] + H+ [cytosol] + Phosphate [cytosol] | several | - | k141_41_100 or (k141_34_119 and k141_41_100) | -
CRO4t3pp: Chromate transport out via proton antiport (cytoplasm to periplasm) | Chromate [cytosol] + H+ [periplasm] => Chromate [periplasm] + H+ [cytosol] | several | - | - | -
CYSabc2pp: L-cysteine export via ABC system (cytoplasm to periplasm) | ATP [cytosol] + L-Cysteine [cytosol] + H2O [cytosol] => ADP [cytosol] + L-Cysteine [periplasm] + H+ [cytosol] + Phosphate [cytosol] | several | 3.6.3.21 | k141_6_16 or (k141_0_2 and k141_6_16) or (k141_20_15 and k141_6_16) | -
CYSabcpp: L-cysteine uptake via ABC system (periplasm) | ATP [cytosol] + L-Cysteine [periplasm] + H2O [cytosol] => ADP [cytosol] + L-Cysteine [cytosol] + H+ [cytosol] + Phosphate [cytosol] | several | 3.6.3.21 | (k141_44_32 and k141_44_34 and k141_44_35) or (k141_44_34 and k141_44_35 and k141_73_4) | -
DARBabcpp: D-arabinose transport via ABC system (periplasm) | D Arabinose [periplasm] + ATP [cytosol] + H2O [cytosol] => ADP [cytosol] + D Arabinose [cytosol] + H+ [cytosol] + Phosphate [cytosol] | several | - | k141_16_76 or k141_16_79 | -
DARBt3ipp: D-arabinose transport via proton antiport (periplasm) | D Arabinose [cytosol] + H+ [periplasm] => D Arabinose [periplasm] + H+ [cytosol] | several | - | - | -
DARBt2rpp: D-arabinose transport via proton symport (periplasm) | D Arabinose [periplasm] + H+ [periplasm] => D Arabinose [cytosol] + H+ [cytosol] | several | - | k141_16_138 | -
FORt2pp: Formate transport via proton symport (uptake only, periplasm) | Formate [periplasm] + H+ [periplasm] => Formate [cytosol] + H+ [cytosol] | several | - | k141_63_146 | -
FORtppi: Formate transport via diffusion (cytoplasm to periplasm) | Formate [cytosol] => Formate [periplasm] | several | - | k141_63_146 | -
GLYBabcpp: Glycine betaine transport via ABC system (periplasm) | ATP [cytosol] + Glycine betaine [periplasm] + H2O [cytosol] => ADP [cytosol] + Glycine betaine [cytosol] + H+ [cytosol] + Phosphate [cytosol] | several | - | k141_40_32 | -
GLYBt3pp: Glycine betaine transport via proton antiport (periplasm) | Glycine betaine [cytosol] + H+ [periplasm] => Glycine betaine [periplasm] + H+ [cytosol] | several | - | - | -
GLYBt2pp: Glycine betaine transport via proton symport (periplasm) | Glycine betaine [periplasm] + H+ [periplasm] => Glycine betaine [cytosol] + H+ [cytosol] | several | - | k141_83_41 | -
GLYt2pp: Glycine transport in via proton symport (periplasm) | Glycine [periplasm] + H+ [periplasm] => Glycine [cytosol] + H+ [cytosol] | several | - | k141_20_36 | -
GLYtpp: Glycine transport via facillitated diffusion | Glycine [cytosol] <=> Glycine [periplasm] | several | - | k141_41_50 | -
GTHRDabc2pp: Glutathione export via ABC system (cytoplasm to periplasm) | ATP [cytosol] + Reduced glutathione [cytosol] + H2O [cytosol] => ADP [cytosol] + Reduced glutathione [periplasm] + H+ [cytosol] + Phosphate [cytosol] | several | - | k141_20_15 or k141_6_16 or (k141_0_2 and k141_6_16) or (k141_20_15 and k141_6_16) | -
GTHRDabcpp: Reduced glutathione via ABC system (periplasm) | ATP [cytosol] + Reduced glutathione [periplasm] + H2O [cytosol] => ADP [cytosol] + Reduced glutathione [cytosol] + H+ [cytosol] + Phosphate [cytosol] | several | - | (k141_34_100 and k141_34_61 and k141_34_62) or (k141_34_100 and k141_34_61 and k141_34_62 and k141_34_63) | -
ILEabcpp: L-isoleucine transport via ABC system (periplasm) | ATP [cytosol] + H2O [cytosol] + L-Isoleucine [periplasm] => ADP [cytosol] + H+ [cytosol] + L-Isoleucine [cytosol] + Phosphate [cytosol] | several | - | (k141_44_33 and k141_83_48 and k141_83_50) or (k141_16_44 and k141_16_45 and k141_16_46 and k141_16_47) | -
ILEt3pp: L-isoleucine transport out via proton antiport (periplasm) | H+ [periplasm] + L-Isoleucine [cytosol] => H+ [cytosol] + L-Isoleucine [periplasm] | several | - | k141_2_65 | -
ILEt2rpp: L-isoleucine reversible transport via proton symport (periplasm) | H+ [periplasm] + L-Isoleucine [periplasm] => H+ [cytosol] + L-Isoleucine [cytosol] | several | - | k141_40_8 | -
LCTSt3ipp: Lactose transport via proton aniport (periplasm) | H+ [periplasm] + Lactose [cytosol] => H+ [cytosol] + Lactose [periplasm] | several | - | - | -
LCTStpp: Lactose transport via proton symport (periplasm) | H+ [periplasm] + Lactose [periplasm] => H+ [cytosol] + Lactose [cytosol] | several | - | k141_44_62 | -
LEUabcpp: L-leucine transport via ABC system (periplasm) | ATP [cytosol] + H2O [cytosol] + L-Leucine [periplasm] => ADP [cytosol] + H+ [cytosol] + L-Leucine [cytosol] + Phosphate [cytosol] | several | - | (k141_44_33 and k141_83_48 and k141_83_50) or (k141_16_44 and k141_16_45 and k141_16_46 and k141_16_47) | -
LEUt3pp: L-leucine transport out via proton antiport (periplasm) | H+ [periplasm] + L-Leucine [cytosol] => H+ [cytosol] + L-Leucine [periplasm] | several | - | k141_2_65 | -
LEUt2rpp: L-leucine reversible transport via proton symport (periplasm) | H+ [periplasm] + L-Leucine [periplasm] => H+ [cytosol] + L-Leucine [cytosol] | several | - | k141_40_8 | -
METabcpp: L-methionine transport via ABC system (periplasm) | ATP [cytosol] + H2O [cytosol] + L-Methionine [periplasm] => ADP [cytosol] + H+ [cytosol] + L-Methionine [cytosol] + Phosphate [cytosol] | several | - | k141_47_8 or (k141_47_8 and k141_47_9) or (k141_44_33 and k141_83_48 and k141_83_50) | -
METt3pp: L-methionine tranport out via proton antiport (periplasm) | H+ [periplasm] + L-Methionine [cytosol] => H+ [cytosol] + L-Methionine [periplasm] | several | - | k141_2_65 | -
MN2tipp: Manganese transport in via permease (no H+) | Manganese [cytosol] => Manganese [periplasm] | several | - | k141_41_71 | -
MNt2pp: Manganese (Mn+2) transport in via proton symport (periplasm) | H+ [periplasm] + Manganese [periplasm] => H+ [cytosol] + Manganese [cytosol] | several | - | k141_63_134 or k141_6_5 | -
SPMDabcpp: Spermidine transport via ABC system (periplasm) | ATP [cytosol] + H2O [cytosol] + Spermidine [periplasm] => ADP [cytosol] + H+ [cytosol] + Phosphate [cytosol] + Spermidine [cytosol] | several | 3.6.3.31 | k141_41_100 or k141_71_6 or (k141_34_119 and k141_41_100) or (k141_41_100 and k141_63_6) | -
SPMDt3pp: Spermidine transport out via proton antiport (periplasm) | H+ [periplasm] + Spermidine [cytosol] => H+ [cytosol] + Spermidine [periplasm] | several | - | - | -
THRabcpp: L-threonine transport via ABC system (periplasm) | ATP [cytosol] + H2O [cytosol] + L-Threonine [periplasm] => ADP [cytosol] + H+ [cytosol] + Phosphate [cytosol] + L-Threonine [cytosol] | several | - | k141_16_44 and k141_16_45 and k141_16_46 and k141_16_47 | -
THRt2pp: L-threonine efflux transport via proton antiport (periplasm) | H+ [periplasm] + L-Threonine [cytosol] => H+ [cytosol] + L-Threonine [periplasm] | several | - | k141_2_61 | -
VALabcpp: L-valine transport via ABC system (periplasm) | ATP [cytosol] + H2O [cytosol] + L-Valine [periplasm] => ADP [cytosol] + H+ [cytosol] + Phosphate [cytosol] + L-Valine [cytosol] | several | - | (k141_44_33 and k141_83_48 and k141_83_50) or (k141_16_44 and k141_16_45 and k141_16_46 and k141_16_47) | -
VALt3pp: L-valine transport out via proton antiport (periplasm) | H+ [periplasm] + L-Valine [cytosol] => H+ [cytosol] + L-Valine [periplasm] | several | - | k141_2_65 | -
VALt2rpp: L-valine reversible transport via proton symport (periplasm) | H+ [periplasm] + L-Valine [periplasm] => H+ [cytosol] + L-Valine [cytosol] | several | - | k141_40_8 | -